Lreu_MM4_1A (Lactobacillus_reuteri_MM41A_GEM): Cell Envelope Biosynthesis
Organism: Limosilactobacillus reuteri
87 reactions and 38 genes.
The model file names no subsystems; reactions are grouped by the subsystem or pathway that their identifiers have in BiGG, VMH, KEGG or MetaCyc, so a group may be only a fragment of its pathway.

- 3-oxo-cis-dodec-5-enoyl-[acyl-carrier protein] + H+ + NADPH => (R)-3-hydroxy-cis-dodec-5-enoyl-[acyl-carrier protein] + NADP+ in the cytosol. 3-oxoacyl-[acyl-carrier-protein] reductase (n-C12:1) (EC 1.1.1.100), encoded by HMPREF0536_RS03600.
- (R)-3-hydroxy-cis-dodec-5-enoyl-[acyl-carrier protein] => H2O + Trans-3-cis-5-dodecenoyl-[acyl-carrier protein] in the cytosol. 3-hydroxyacyl-[acyl-carrier-protein] dehydratase (n-C12:1) (EC 4.2.1.61), encoded by b0954_missing or HMPREF0536_RS03615.
- H+ + NADH + Trans-3-cis-5-dodecenoyl-[acyl-carrier protein] => Cis-dodec-5-enoyl-[acyl-carrier protein] (n-C12:1) + NAD+ in the cytosol. Enoyl-[acyl-carrier-protein] reductase (NADH) (n-C12:1) (EC 1.3.1.9), encoded by HMPREF0536_RS03635.
- H+ + NADPH + Trans-3-cis-5-dodecenoyl-[acyl-carrier protein] => Cis-dodec-5-enoyl-[acyl-carrier protein] (n-C12:1) + NADP+ in the cytosol. Enoyl-[acyl-carrier-protein] reductase (NADPH) (n-C12:1) (EC 1.3.1.10), encoded by HMPREF0536_RS03635.
- 3-oxo-cis-myristol-7-eoyl-[acyl-carrier protein] + H+ + NADPH => (R)-3-hydroxy-cis-myristol-7-eoyl-[acyl-carrier protein] + NADP+ in the cytosol. 3-oxoacyl-[acyl-carrier-protein] reductase (n-C14:1) (EC 1.1.1.100), encoded by HMPREF0536_RS03600.
- (R)-3-hydroxy-cis-myristol-7-eoyl-[acyl-carrier protein] => H2O + Trans-3-cis-7-myristoleoyl-[acyl-carrier protein] in the cytosol. 3-hydroxyacyl-[acyl-carrier-protein] dehydratase (n-C14:1) (EC 4.2.1.61), encoded by b0954_missing or HMPREF0536_RS03615.
- H+ + NADH + Trans-3-cis-7-myristoleoyl-[acyl-carrier protein] => NAD+ + Cis-tetradec-7-enoyl-[acyl-carrier protein] (n-C14:1) in the cytosol. Enoyl-[acyl-carrier-protein] reductase (NADH) (n-C14:1) (EC 1.3.1.9), encoded by HMPREF0536_RS03635.
- H2O + Cis-tetradec-7-enoyl-[acyl-carrier protein] (n-C14:1) <=> Acyl carrier protein + H+ + tetradecenoate (n-C14:1) in the cytosol. fatty-acyl-ACP hydrolase (EC 3.1.2.14), encoded by HMPREF0536_RS01935.
- Dodecanoyl-ACP (n-C12:0ACP) + H2O <=> Acyl carrier protein + Dodecanoate + H+ in the cytosol. fatty-acyl-ACP hydrolase (EC 3.1.2.21), encoded by HMPREF0536_RS01935.
- H2O + Myristoyl-ACP (n-C14:0ACP) <=> Acyl carrier protein + H+ + tetradecanoate in the cytosol. fatty-acyl-ACP hydrolase (EC 3.1.2.14), encoded by HMPREF0536_RS01935.
- H2O + Palmitoyl-ACP (n-C16:0ACP) <=> Acyl carrier protein + H+ + Hexadecanoate (n-C16:0) in the cytosol. fatty-acyl-ACP hydrolase (EC 3.1.2.14), encoded by HMPREF0536_RS01935.
- H2O + Hexadecanoyl acyl carrier protein <=> Acyl carrier protein + H+ + hexadecenoate (n-C16:1) in the cytosol. fatty-acyl-ACP hydrolase (EC 3.1.2.14), encoded by HMPREF0536_RS01935.
- H+ + NADPH + Trans-3-cis-7-myristoleoyl-[acyl-carrier protein] => NADP+ + Cis-tetradec-7-enoyl-[acyl-carrier protein] (n-C14:1) in the cytosol. Enoyl-[acyl-carrier-protein] reductase (NADPH) (n-C14:1) (EC 1.3.1.10), encoded by HMPREF0536_RS03635.
- 3-oxo-cis-palm-9-eoyl-[acyl-carrier protein] + H+ + NADPH => (R)-3-hydroxy-cis-palm-9-eoyl-[acyl-carrier protein] + NADP+ in the cytosol. 3-oxoacyl-[acyl-carrier-protein] reductase (n-C16:1) (EC 1.1.1.100), encoded by HMPREF0536_RS03600.
- (R)-3-hydroxy-cis-palm-9-eoyl-[acyl-carrier protein] => H2O + Trans-3-cis-9-palmitoleoyl-[acyl-carrier protein] in the cytosol. 3-hydroxyacyl-[acyl-carrier-protein] dehydratase (n-C16:1) (EC 4.2.1.61), encoded by b0954_missing or HMPREF0536_RS03615.
- H+ + NADH + Trans-3-cis-9-palmitoleoyl-[acyl-carrier protein] => Hexadecanoyl acyl carrier protein + NAD+ in the cytosol. Enoyl-[acyl-carrier-protein] reductase (NADH) (n-C16:1) (EC 1.3.1.9), encoded by HMPREF0536_RS03635.
- H+ + Hexadecanoyl acyl carrier protein + Malonyl acyl carrier protein => 3-oxo-cis-vacc-11-enoyl-[acyl-carrier protein] + Acyl carrier protein + CO2 in the cytosol. 3-oxoacyl-[acyl-carrier-protein] synthase (n-C18:1) (EC 2.3.1.179), encoded by HMPREF0536_RS03605.
- 3-oxo-cis-vacc-11-enoyl-[acyl-carrier protein] + H+ + NADPH => (R)-3-hydroxy-cis-vacc-11-enoyl-[acyl-carrier protein] + NADP+ in the cytosol. 3-oxoacyl-[acyl-carrier-protein] reductase (n-C18:1) (EC 1.1.1.100), encoded by HMPREF0536_RS03600.
- (R)-3-hydroxy-cis-vacc-11-enoyl-[acyl-carrier protein] => H2O + Trans-3-cis-11-vacceoyl-[acyl-carrier protein] in the cytosol. 3-hydroxyacyl-[acyl-carrier-protein] dehydratase (n-C18:1) (EC 4.2.1.61), encoded by b0954_missing or HMPREF0536_RS03615.
- H+ + NADH + Trans-3-cis-11-vacceoyl-[acyl-carrier protein] => NAD+ + Cis Octadec 2 enoyl acyl carrier protein in the cytosol. Enoyl-[acyl-carrier-protein] reductase (NADH) (n-C18:1) (EC 1.3.1.9), encoded by HMPREF0536_RS03635.
- H+ + NADPH + Trans-3-cis-11-vacceoyl-[acyl-carrier protein] => NADP+ + Cis Octadec 2 enoyl acyl carrier protein in the cytosol. Enoyl-[acyl-carrier-protein] reductase (NADPH) (n-C18:1) (EC 1.3.1.10), encoded by HMPREF0536_RS03635.
- H+ + NADPH + Trans-3-cis-9-palmitoleoyl-[acyl-carrier protein] => Hexadecanoyl acyl carrier protein + NADP+ in the cytosol. Enoyl-[acyl-carrier-protein] reductase (NADPH) (n-C16:1) (EC 1.3.1.10), encoded by HMPREF0536_RS03635.
- Acetoacetyl acyl carrier protein + H+ + NADPH <=> (3R)-3-Hydroxyacyl-[acyl-carrier protein] + NADP+ in the cytosol. 3-oxoacyl-[acyl-carrier-protein] reductase (n-C4:0) (EC 1.1.1.100), encoded by HMPREF0536_RS03600.
- (3R)-3-Hydroxyacyl-[acyl-carrier protein] => But 2 enoyl acyl carrier protein + H2O in the cytosol. 3-hydroxyacyl-[acyl-carrier-protein] dehydratase (n-C4:0) (EC 4.2.1.58), encoded by b0954_missing or HMPREF0536_RS03615.
- But 2 enoyl acyl carrier protein + H+ + NADH => Butyryl acyl carrier protein + NAD+ in the cytosol. Enoyl-[acyl-carrier-protein] reductase (NADH) (n-C4:0) (EC 2.3.1.-), encoded by HMPREF0536_RS03635.
- Butyryl acyl carrier protein + H+ + Malonyl acyl carrier protein => 3-Oxohexanoyl-[acyl-carrier protein] + Acyl carrier protein + CO2 in the cytosol. 3-oxoacyl-[acyl-carrier-protein] synthase (n-C6:0) (EC 2.3.1.86), encoded by HMPREF0536_RS03605 or b2323_missing.
- 3-Oxohexanoyl-[acyl-carrier protein] + H+ + NADPH <=> (R)-3-Hydroxyhexanoyl-[acyl-carrier protein] + NADP+ in the cytosol. 3-oxoacyl-[acyl-carrier-protein] reductase (n-C6:0) (EC 1.1.1.100, 2.3.1.-, 2.3.1.85, 2.3.1.86), encoded by HMPREF0536_RS03600.
- (R)-3-Hydroxyhexanoyl-[acyl-carrier protein] => H2O + Trans-Hex-2-enoyl-[acyl-carrier protein] in the cytosol. 3-hydroxyacyl-[acyl-carrier-protein] dehydratase (n-C6:0) (EC 2.3.1.-, 2.3.1.85, 2.3.1.86, 4.2.1.58, 4.2.1.59), encoded by b0954_missing or HMPREF0536_RS03615.
- H+ + NADH + Trans-Hex-2-enoyl-[acyl-carrier protein] => Hexanoyl acyl carrier protein + NAD+ in the cytosol. Enoyl-[acyl-carrier-protein] reductase (NADH) (n-C6:0) (EC 2.3.1.-), encoded by HMPREF0536_RS03635.
- H+ + Hexanoyl acyl carrier protein + Malonyl acyl carrier protein => 3-Oxooctanoyl-[acyl-carrier protein] + Acyl carrier protein + CO2 in the cytosol. 3-oxoacyl-[acyl-carrier-protein] synthase (n-C8:0) (EC 2.3.1.86), encoded by b2323_missing or HMPREF0536_RS03605.
- 3-Oxooctanoyl-[acyl-carrier protein] + H+ + NADPH <=> (R)-3-Hydroxyoctanoyl-[acyl-carrier protein] + NADP+ in the cytosol. 3-oxoacyl-[acyl-carrier-protein] reductase (n-C8:0) (EC 1.1.1.100, 2.3.1.-, 2.3.1.85, 2.3.1.86), encoded by HMPREF0536_RS03600.
- (R)-3-Hydroxyoctanoyl-[acyl-carrier protein] => H2O + Trans-Oct-2-enoyl-[acyl-carrier protein] in the cytosol. 3-hydroxyacyl-[acyl-carrier-protein] dehydratase (n-C8:0) (EC 2.3.1.-, 2.3.1.85, 2.3.1.86, 4.2.1.58, 4.2.1.59, 4.2.1.61), encoded by b0954_missing or HMPREF0536_RS03615.
- H+ + NADH + Trans-Oct-2-enoyl-[acyl-carrier protein] => NAD+ + Octanoyl acyl carrier protein in the cytosol. Enoyl-[acyl-carrier-protein] reductase (NADH) (n-C8:0) (EC 2.3.1.-), encoded by HMPREF0536_RS03635.
- H+ + Malonyl acyl carrier protein + Octanoyl acyl carrier protein => 3-Oxodecanoyl-[acyl-carrier protein] + Acyl carrier protein + CO2 in the cytosol. 3-oxoacyl-[acyl-carrier-protein] synthase (n-C10:0) (EC 2.3.1.86), encoded by b2323_missing or HMPREF0536_RS03605.
- 3-Oxodecanoyl-[acyl-carrier protein] + H+ + NADPH <=> (R)-3-Hydroxydecanoyl-[acyl-carrier protein] + NADP+ in the cytosol. 3-oxoacyl-[acyl-carrier-protein] reductase (n-C10:0) (EC 1.1.1.100, 2.3.1.-, 2.3.1.85, 2.3.1.86), encoded by HMPREF0536_RS03600.
- (R)-3-Hydroxydecanoyl-[acyl-carrier protein] => H2O + Trans-Dec-2-enoyl-[acyl-carrier protein] in the cytosol. 3-hydroxyacyl-[acyl-carrier-protein] dehydratase (n-C10:0) (EC 2.3.1.-, 2.3.1.85, 2.3.1.86, 4.2.1.58, 4.2.1.59, 4.2.1.60, 4.2.1.61), encoded by b0954_missing or HMPREF0536_RS03615.
- H+ + NADH + Trans-Dec-2-enoyl-[acyl-carrier protein] => Decanoyl-ACP (n-C10:0ACP) + NAD+ in the cytosol. Enoyl-[acyl-carrier-protein] reductase (NADH) (n-C10:0) (EC 2.3.1.-), encoded by HMPREF0536_RS03635.
- Decanoyl-ACP (n-C10:0ACP) + H+ + Malonyl acyl carrier protein => 3-Oxododecanoyl-[acyl-carrier protein] + Acyl carrier protein + CO2 in the cytosol. 3-oxoacyl-[acyl-carrier-protein] synthase (n-C12:0) (EC 2.3.1.86), encoded by HMPREF0536_RS03605 or b2323_missing.
- 3-Oxododecanoyl-[acyl-carrier protein] + H+ + NADPH <=> (R)-3-Hydroxydodecanoyl-[acyl-carrier protein] + NADP+ in the cytosol. 3-oxoacyl-[acyl-carrier-protein] reductase (n-C12:0) (EC 1.1.1.100, 2.3.1.-, 2.3.1.85, 2.3.1.86), encoded by HMPREF0536_RS03600.
- (R)-3-Hydroxydodecanoyl-[acyl-carrier protein] => H2O + Trans-Dodec-2-enoyl-[acyl-carrier protein] in the cytosol. 3-hydroxyacyl-[acyl-carrier-protein] dehydratase (n-C12:0) (EC 2.3.1.-, 2.3.1.85, 2.3.1.86, 4.2.1.58, 4.2.1.59, 4.2.1.60, 4.2.1.61), encoded by HMPREF0536_RS03615 or b0954_missing.
- H+ + NADH + Trans-Dodec-2-enoyl-[acyl-carrier protein] => Dodecanoyl-ACP (n-C12:0ACP) + NAD+ in the cytosol. Enoyl-[acyl-carrier-protein] reductase (NADH) (n-C12:0) (EC 2.3.1.-), encoded by HMPREF0536_RS03635.
- Dodecanoyl-ACP (n-C12:0ACP) + H+ + Malonyl acyl carrier protein => 3-Oxotetradecanoyl-[acyl-carrier protein] + Acyl carrier protein + CO2 in the cytosol. 3-oxoacyl-[acyl-carrier-protein] synthase (n-C14:0) (EC 2.3.1.86), encoded by b2323_missing or HMPREF0536_RS03605.
- 3-Oxotetradecanoyl-[acyl-carrier protein] + H+ + NADPH <=> (R)-3-Hydroxytetradecanoyl-[acyl-carrier protein] + NADP+ in the cytosol. 3-oxoacyl-[acyl-carrier-protein] reductase (n-C14:0) (EC 1.1.1.100, 2.3.1.-, 2.3.1.85, 2.3.1.86), encoded by HMPREF0536_RS03600.
- (R)-3-Hydroxytetradecanoyl-[acyl-carrier protein] => H2O + Trans-Tetradec-2-enoyl-[acyl-carrier protein] in the cytosol. 3-hydroxyacyl-[acyl-carrier-protein] dehydratase (n-C14:0) (EC 2.3.1.-, 2.3.1.85, 2.3.1.86, 4.2.1.59, 4.2.1.61), encoded by b0954_missing or HMPREF0536_RS03615.
- H+ + NADH + Trans-Tetradec-2-enoyl-[acyl-carrier protein] => Myristoyl-ACP (n-C14:0ACP) + NAD+ in the cytosol. Enoyl-[acyl-carrier-protein] reductase (NADH) (n-C14:0) (EC 2.3.1.-), encoded by HMPREF0536_RS03635.
- H+ + Malonyl acyl carrier protein + Myristoyl-ACP (n-C14:0ACP) => 3-Oxohexadecanoyl-[acyl-carrier protein] + Acyl carrier protein + CO2 in the cytosol. 3-oxoacyl-[acyl-carrier-protein] synthase (n-C16:0) (EC 2.3.1.86), encoded by b2323_missing or HMPREF0536_RS03605.
- 3-Oxohexadecanoyl-[acyl-carrier protein] + H+ + NADPH <=> R-3-hydroxypalmitoyl-[acyl-carrier protein] + NADP+ in the cytosol. 3-oxoacyl-[acyl-carrier-protein] reductase (n-C16:0) (EC 1.1.1.100, 2.3.1.-, 2.3.1.85, 2.3.1.86), encoded by HMPREF0536_RS03600.
- R-3-hydroxypalmitoyl-[acyl-carrier protein] => H2O + Trans-Hexadec-2-enoyl-[acyl-carrier protein] in the cytosol. 3-hydroxyacyl-[acyl-carrier-protein] dehydratase (n-C16:0) (EC 2.3.1.-, 2.3.1.85, 2.3.1.86, 4.2.1.59, 4.2.1.61), encoded by b0954_missing or HMPREF0536_RS03615.
- H+ + NADH + Trans-Hexadec-2-enoyl-[acyl-carrier protein] => NAD+ + Palmitoyl-ACP (n-C16:0ACP) in the cytosol. Enoyl-[acyl-carrier-protein] reductase (NADH) (n-C16:0) (EC 1.3.1.9), encoded by HMPREF0536_RS03635.
- H+ + Malonyl acyl carrier protein + Palmitoyl-ACP (n-C16:0ACP) => 3-Oxooctadecanoyl-[acyl-carrier protein] + Acyl carrier protein + CO2 in the cytosol. 3-oxoacyl-[acyl-carrier-protein] synthase (n-C18:0) (EC 2.3.1.41), encoded by HMPREF0536_RS03605 or b2323_missing.
- 3-Oxooctadecanoyl-[acyl-carrier protein] + H+ + NADPH <=> (R)-3-Hydroxyoctadecanoyl-[acyl-carrier protein] + NADP+ in the cytosol. 3-oxoacyl-[acyl-carrier-protein] reductase (n-C18:0) (EC 1.1.1.100), encoded by HMPREF0536_RS03600.
- (R)-3-Hydroxyoctadecanoyl-[acyl-carrier protein] => H2O + Trans-octadec-2-enoyl-[acyl-carrier protein] in the cytosol. 3-hydroxyacyl-[acyl-carrier-protein] dehydratase (n-C18:0) (EC 2.3.1.-, 4.2.1.-, 4.2.1.61), encoded by b0954_missing or HMPREF0536_RS03615.
- H+ + NADH + Trans-octadec-2-enoyl-[acyl-carrier protein] => NAD+ + Octadecanoyl-ACP (n-C18:0ACP) in the cytosol. Enoyl-[acyl-carrier-protein] reductase (NADH) (n-C18:0) (EC 1.3.1.9), encoded by HMPREF0536_RS03635.
- H+ + NADPH + Trans-octadec-2-enoyl-[acyl-carrier protein] => NADP+ + Octadecanoyl-ACP (n-C18:0ACP) in the cytosol. Enoyl-[acyl-carrier-protein] reductase (NADPH) (n-C18:0) (EC 1.3.1.10), encoded by HMPREF0536_RS03635.
- H+ + NADPH + Trans-Hexadec-2-enoyl-[acyl-carrier protein] => NADP+ + Palmitoyl-ACP (n-C16:0ACP) in the cytosol. Enoyl-[acyl-carrier-protein] reductase (NADPH) (n-C16:0) (EC 1.3.1.10), encoded by HMPREF0536_RS03635.
- H+ + NADPH + Trans-Tetradec-2-enoyl-[acyl-carrier protein] => Myristoyl-ACP (n-C14:0ACP) + NADP+ in the cytosol. Enoyl-[acyl-carrier-protein] reductase (NADPH) (n-C14:0) (EC 2.3.1.86), encoded by HMPREF0536_RS03635.
- H+ + NADPH + Trans-Dodec-2-enoyl-[acyl-carrier protein] => Dodecanoyl-ACP (n-C12:0ACP) + NADP+ in the cytosol. Enoyl-[acyl-carrier-protein] reductase (NADPH) (n-C12:0) (EC 2.3.1.86), encoded by HMPREF0536_RS03635.
- H+ + NADPH + Trans-Dec-2-enoyl-[acyl-carrier protein] => Decanoyl-ACP (n-C10:0ACP) + NADP+ in the cytosol. Enoyl-[acyl-carrier-protein] reductase (NADPH) (n-C10:0) (EC 2.3.1.86), encoded by HMPREF0536_RS03635.
- H+ + NADPH + Trans-Oct-2-enoyl-[acyl-carrier protein] => NADP+ + Octanoyl acyl carrier protein in the cytosol. Enoyl-[acyl-carrier-protein] reductase (NADPH) (n-C8:0) (EC 2.3.1.86), encoded by HMPREF0536_RS03635.
- H+ + NADPH + Trans-Hex-2-enoyl-[acyl-carrier protein] => Hexanoyl acyl carrier protein + NADP+ in the cytosol. Enoyl-[acyl-carrier-protein] reductase (NADPH) (n-C6:0) (EC 2.3.1.86), encoded by HMPREF0536_RS03635.
- But 2 enoyl acyl carrier protein + H+ + NADPH => Butyryl acyl carrier protein + NADP+ in the cytosol. Enoyl-[acyl-carrier-protein] reductase (NADPH) (n-C4:0) (EC 2.3.1.86), encoded by HMPREF0536_RS03635.
- 2 D-Alanine + ATP <=> ADP + D-Alanyl-D-alanine + H+ + Phosphate in the cytosol. D-alanine-D-alanine ligase (reversible) (EC 6.3.2.4), encoded by HMPREF0536_RS02715 or b0092_missing.
- D-Alanyl-D-alanine + ATP + UDP-N-acetylmuramoyl-L-alanyl-D-gamma-glutamyl-meso-2,6-diaminopimelate => ADP + H+ + Phosphate + UDP-N-acetylmuramoyl-L-alanyl-D-glutamyl-meso-2,6-diaminopimeloyl-D-alanyl-D-alanine in the cytosol. UDP-N-acetylmuramoyl-L-alanyl-D-glutamyl-meso-2,6-diaminopimeloyl-D-alanyl-D-alanine synthetase (EC 6.3.2.10), encoded by HMPREF0536_RS01390.
- Undecaprenyl phosphate + UDP-N-acetylmuramoyl-L-alanyl-D-glutamyl-meso-2,6-diaminopimeloyl-D-alanyl-D-alanine => Undecaprenyl-diphospho-N-acetylmuramoyl-L-alanyl-D-glutamyl-meso-2,6-diaminopimeloyl-D-alanyl-D-alanine + UMP in the cytosol. Phospho-N-acetylmuramoyl-pentapeptide-transferase (meso-2,6-diaminopimelate) (EC 2.7.8.13), encoded by HMPREF0536_RS05620.
- UDP-N-acetyl-D-glucosamine + Undecaprenyl-diphospho-N-acetylmuramoyl-L-alanyl-D-glutamyl-meso-2,6-diaminopimeloyl-D-alanyl-D-alanine => H+ + Undecaprenyl-diphospho-N-acetylmuramoyl-(N-acetylglucosamine)-L-ala-D-glu-meso-2,6-diaminopimeloyl-D-ala-D-ala + UDP in the cytosol. UDP-N-acetylglucosamine-N-acetylmuramyl-(pentapeptide)pyrophosphoryl-undecaprenol N-acetylglucosamine transferase (EC 2.4.1.227), encoded by HMPREF0536_RS05610.
- Undecaprenyl phosphate + UDPglucose <=> Undecaprenol-diphosphate-glucose + UMP in the cytosol. Undecaprenyl-phosphate glucose phosphotransferase, encoded by HMPREF0536_RS07055.
- Acetyl-CoA + D-Glucosamine 1-phosphate => N-Acetyl-D-glucosamine 1-phosphate + CoA + H+ in the cytosol. Glucosamine-1-phosphate N-acetyltransferase (EC 2.3.1.157, 2.3.1.4), encoded by HMPREF0536_RS01275.
- N-Acetyl-D-glucosamine 1-phosphate + H+ + UTP => Diphosphate + UDP-N-acetyl-D-glucosamine in the cytosol. UDP-N-acetylglucosamine diphosphorylase (EC 2.7.7.23), encoded by HMPREF0536_RS01275.
- Poly-?-1,6-N-acetyl-D-glucosamine + UDP <=> UDP-N-acetyl-D-glucosamine in the cytosol. Poly-?-1,6-N-acetyl-D-glucosamine synthase, encoded by b1021_missing and HMPREF0536_RS09650.
- UDP-N-acetyl-D-glucosamine <=> UDP-N-acetyl-D-mannosamine in the cytosol. UDP-N-acetylglucosamine 2-epimerase (EC 5.1.3.14), encoded by HMPREF0536_RS01820 or HMPREF0536_RS07125.
- Phosphoenolpyruvate + UDP-N-acetyl-D-glucosamine => Phosphate + UDP-N-acetyl-3-O-(1-carboxyvinyl)-D-glucosamine in the cytosol. UDP-N-acetylglucosamine 1-carboxyvinyltransferase (EC 2.5.1.7), encoded by HMPREF0536_RS02685 or HMPREF0536_RS01335.
- H+ + NADPH + UDP-N-acetyl-3-O-(1-carboxyvinyl)-D-glucosamine => NADP+ + UDP-N-acetylmuramate in the cytosol. UDP-N-acetylenolpyruvoylglucosamine reductase (EC 1.3.1.98), encoded by HMPREF0536_RS02320.
- L-Alanine + ATP + UDP-N-acetylmuramate => ADP + H+ + Phosphate + UDP-N-acetylmuramoyl-L-alanine in the cytosol. UDP-N-acetylmuramoyl-L-alanine synthetase (EC 6.3.2.8), encoded by HMPREF0536_RS06365.
- ATP + D-Glutamate + UDP-N-acetylmuramoyl-L-alanine => ADP + H+ + Phosphate + UDP-N-acetylmuramoyl-L-alanyl-D-glutamate in the cytosol. UDP-N-acetylmuramoyl-L-alanyl-D-glutamate synthetase (EC 6.3.2.9), encoded by HMPREF0536_RS05615.
- Meso-2,6-Diaminoheptanedioate + ATP + UDP-N-acetylmuramoyl-L-alanyl-D-glutamate => ADP + H+ + Phosphate + UDP-N-acetylmuramoyl-L-alanyl-D-gamma-glutamyl-meso-2,6-diaminopimelate in the cytosol. UDP-N-acetylmuramoyl-L-alanyl-D-glutamyl-meso-2,6-diaminopimelate synthetase (EC 6.3.2.13), encoded by HMPREF0536_RS09875 or HMPREF0536_RS02585.
- DTTP + D-Glucose 1-phosphate + H+ => dTDPglucose + Diphosphate in the cytosol. glucose-1-phosphate thymidylyltransferase, encoded by HMPREF0536_RS07040.
- dTDPglucose => DTDP-4-dehydro-6-deoxy-D-glucose + H2O in the cytosol. DTDPglucose 4 6 dehydratase, encoded by LLMG_RS01105_missing.
- DTDP-4-dehydro-6-deoxy-D-glucose <=> DTDP-4-dehydro-6-deoxy-L-mannose in the cytosol. DTDP-4-dehydrorhamnose 3,5-epimerase (EC 5.1.3.13), encoded by LLMG_RS01095_missing.
- DTDP 6 deoxy L mannose + NADP+ <=> DTDP-4-dehydro-6-deoxy-L-mannose + H+ + NADPH in the cytosol. DTDP 4 dehydrorhamnose reductase (EC 1.1.1.133), encoded by HMPREF0536_RS00725.
- D-Glucose 1-phosphate + H+ + UTP <=> Diphosphate + UDPglucose in the cytosol. UTP-glucose-1-phosphate uridylyltransferase (irreversible) (EC 2.7.7.64, 2.7.7.9), encoded by HMPREF0536_RS02130.
- D-Fructose 6-phosphate + L-Glutamine => D-Glucosamine 6-phosphate + L-Glutamate in the cytosol. Glutamine-fructose-6-phosphate transaminase (EC 2.6.1.16), encoded by HMPREF0536_RS02355.
- D-Glucosamine 1-phosphate <=> D-Glucosamine 6-phosphate in the cytosol. Phosphoglucosamine mutase (EC 5.4.2.10), encoded by HMPREF0536_RS02350.
- D-Glutamate <=> L-Glutamate in the cytosol. Glutamate racemase (EC 5.1.1.3), encoded by HMPREF0536_RS03035.
- H2O + 1D-myo-Inositol 1-phosphate => Myo-Inositol + Phosphate in the cytosol. Myo-inositol 1-phosphatase (EC 3.1.3.25), encoded by HMPREF0536_RS05380 or HMPREF0536_RS06575.
- H2O + Undecaprenyl diphosphate => H+ + Phosphate + Undecaprenyl phosphate in the cytosol. Undecaprenyl-diphosphatase, no gene assigned.
- UDPgalactose => UDP-D-galacto-1,4-furanose in the cytosol. UDPgalactopyranose mutase (EC 5.4.99.9), encoded by HMPREF0536_RS07050 or lp_1219_missing.
- H2O + Isoprimeverose => D-Glucose + D-Xylose in the cytosol. ?-D-xyloside xylohydrolase, encoded by HMPREF0536_RS03330.